55565.0 (lanl/friendlyNets): Valine, leucine and isoleucine biosynthesis
Organism: Actinomyces graevenitzii
7 reactions and 5 genes.
The model file names no subsystems; reactions are grouped by the subsystem or pathway that their identifiers have in BiGG, VMH, KEGG or MetaCyc, so a group may be only a fragment of its pathway.

1. acetyl-CoA:3-methyl-2-oxobutanoate C-acetyltransferase (thioester-hydrolysing, carboxymethyl-forming), EC 2.3.3.13, 4.1.3.12
   H2O + Acetyl-CoA + 3-Methyl-2-oxobutanoate -> 2-Isopropylmalate + CoA + H+  (cytosol)
   Genes: UQF79023.1

2. (R)-2,3-Dihydroxy-3-methylpentanoate:NADP+ oxidoreductase (isomerizing), EC 1.1.1.86
   2,3-Dihydroxy-3-methylvalerate + NADP <-> (R)-3-Hydroxy-3-methyl-2-oxopentanoate + NADPH + H+  (cytosol)
   Genes: UQF79036.1

3. (R)-2,3-Dihydroxy-3-methylpentanoate hydro-lyase, EC 4.2.1.9
   2,3-Dihydroxy-3-methylvalerate -> H2O + 3MOP  (cytosol)
   Genes: UQF79510.1

4. (R)-2,3-Dihydroxy-3-methylbutanoate:NADP+ oxidoreductase (isomerizing), EC 1.1.1.86
   NADP + 2,3-Dihydroxy-isovalerate <-> 2-Oxo-3-hydroxyisovalerate + NADPH + H+  (cytosol)
   Genes: UQF79036.1

5. pyruvate:2-oxobutanoate acetaldehydetransferase (decarboxylating), EC 2.2.1.6
   Pyruvate + H+ + 2-Oxobutyrate -> 2-Aceto-2-hydroxybutanoate + CO2  (cytosol)
   Genes: UQF79038.1 or UQF79037.1

6. (S)-2-Aceto-2-hydroxybutanoate:NADP+ oxidoreductase (isomerizing), EC 1.1.1.86, 5.4.99.3
   2-Aceto-2-hydroxybutanoate -> (R)-3-Hydroxy-3-methyl-2-oxopentanoate  (cytosol)

7. 2-Oxo-4-methyl-3-carboxypentanoate decarboxylation
   2-isopropyl-3-oxosuccinate + H+ -> CO2 + 4MOP  (cytosol)

Genes: UQF79023.1, UQF79036.1, UQF79510.1, UQF79038.1, UQF79037.1